One subsystem of AGORA2 Streptococcus pneumoniae 2071247, a genome-scale metabolic model of Streptococcus pneumoniae 2071247, version 2.01: 6 reactions and 5 genes.

reaction | equation | compartment | EC | gene rule | PMID
glutamate racemase | D-Glutamate <-> L-glutamate | cytosol | 5.1.1.3 | 914143.3.1797.peg | -
L-Alanine Transaminase | 2-Oxoglutarate + L-alanine <-> L-glutamate + Pyruvate | cytosol | 2.6.1.2 | 914143.3.1911.peg | -
Glutamine Synthetase | ATP + L-glutamate + Ammonium -> ADP + L-glutamine + H+ + phosphate | cytosol | 6.3.1.2 | 914143.3.496_18.peg | -
L-Glutamate:NADP+ oxidoreductase (transaminating) | 2 L-glutamate + NADP+ <-> 2-Oxoglutarate + L-glutamine + H+ + NADPH | cytosol | 1.4.1.13 | AMCSP15_RS06825 and unknown gene | -
glutamate dehydrogenase (NADP) | L-glutamate + H2O + NADP+ <-> 2-Oxoglutarate + H+ + NADPH + Ammonium | cytosol | 1.4.1.4 | 914143.3.1500_8.peg | -
1-pyrroline-5-carboxylate dehydrogenase | 1-Pyrroline-5-carboxylate + 2 H2O + NAD+ -> L-glutamate + H+ + NADH | cytosol | 1.5.1.12 | - | -

Subsystem: Glutamate metabolism